One subsystem of AGORA 1.03 Eubacterium saphenum ATCC 49989, a genome-scale metabolic model of Eubacterium saphenum ATCC 49989: 3 reactions and 3 genes.

reaction | equation | compartment | EC | gene rule | PMID
thiazole phosphate synthesis | ATP + L-cysteine + 1-deoxy-D-xylulose 5-phosphate + L-tyrosine → 4-Hydroxy-benzyl alcohol + 4-Methyl-5-(2-phosphoethyl)-thiazole + L-alanine + AMP + CO2 + H2O + H+ + Diphosphate | cytosol | - | unknown genes and (g.2572.peg.588 or g.2572.peg.86) | -
thiamine kinase | ATP + Thiamin → ADP + H+ + Thiamin monophosphate | cytosol | 2.7.1.89 | - | -
thiamine-phosphate kinase | ATP + Thiamin monophosphate → ADP + Thiamine diphosphate | cytosol | 2.7.4.16 | g.2572.peg.147 | -

Subsystem: Thiamine metabolism